2775506928_genes (wtscott31/megasphaera-mjr8396c-gem): pentachlorophenol degradation
Organism: an organism or community that the file does not name
3 reactions and 2 genes.

- H+ + NADH + Maleylacetate -> NAD + 3-Oxoadipate in the cytosol. 3-oxoadipate:NAD+ oxidoreductase (EC 1.3.1.32), encoded by 2776383028 or 2776383276.
- H+ + NADPH + Maleylacetate -> NADP + 3-Oxoadipate in the cytosol. 3-oxoadipate:NADP+ oxidoreductase (EC 1.3.1.32), encoded by 2776383028 or 2776383276.
- H+ + NADH + 5-Methylmaleylacetate -> NAD + 2-Methyl-3-oxoadipate in the cytosol. maleylacetate reductase (EC 1.3.1.32), encoded by 2776383028 or 2776383276.

Genes: 2776383028, 2776383276